blankName (saracardoso/Metabolic_Models): Peptide metabolism (part 2 of 2)
Organism: Homo sapiens
242 reactions.

- 2 H2O + Lysyl-Cysteinyl-Histidine -> cysteine + histidine + lysine in the cytosol. Metabolism (Formation/Degradation) of LysCysHis, no gene assigned. Closed in the default model.
- 2 H2O + Lysyl-Glutaminyl-Phenylalanine -> glutamine + lysine + phenylalanine in the cytosol. Metabolism (Formation/Degradation) of LysGlnPhe, no gene assigned. Closed in the default model.
- 2 H2O + Lysyl-Glutamyl-Glutamate -> 2 glutamate + lysine in the cytosol. Metabolism (Formation/Degradation) of LysGluGlu, no gene assigned. Closed in the default model.
- 2 H2O + Lysyl-Lysyl-Lysine -> 3 lysine in the cytosol. Metabolism (Formation/Degradation) of LysLysLys, no gene assigned. Closed in the default model.
- 2 H2O + Lysyl-Phenylalanyl-Isoleucine -> isoleucine + lysine + phenylalanine in the cytosol. Metabolism (Formation/Degradation) of LysPheIle, no gene assigned. Closed in the default model.
- 2 H2O + Lysyl-Tryptophanyl-Arginine -> arginine + lysine + tryptophan in the cytosol. Metabolism (Formation/Degradation) of LysTrpArg, no gene assigned. Closed in the default model.
- 2 H2O + Lysyl-Tyrosyl-Isoleucine -> isoleucine + lysine + tyrosine in the cytosol. Metabolism (Formation/Degradation) of LystyrIle, no gene assigned. Closed in the default model.
- 2 H2O + Lysyl-Valyl-Phenylalanine -> lysine + phenylalanine + valine in the cytosol. Metabolism (Formation/Degradation) of LysValPhe, no gene assigned. Closed in the default model.
- 2 H2O + Lysyl-Valyl-Tryptophan -> lysine + tryptophan + valine in the cytosol. Metabolism (Formation/Degradation) of LysValTrp, no gene assigned. Closed in the default model.
- 2 H2O + Methionyl-Arginyl-Leucine -> arginine + leucine + methionine in the cytosol. Metabolism (Formation/Degradation) of MetArgLeu, no gene assigned. Closed in the default model.
- 2 H2O + Methionyl-Asparaginyl-Tyrosine -> asparagine + methionine + tyrosine in the cytosol. Metabolism (Formation/Degradation) of MetAsntyr, no gene assigned. Closed in the default model.
- 2 H2O + Methionyl-Glutaminyl-Tyrosine -> glutamine + methionine + tyrosine in the cytosol. Metabolism (Formation/Degradation) of MetGlntyr, no gene assigned. Closed in the default model.
- 2 H2O + Methionyl-Glycyl-Arginine -> arginine + glycine + methionine in the cytosol. Metabolism (Formation/Degradation) of MetGlyArg, no gene assigned. Closed in the default model.
- 2 H2O + Methionyl-Histidyl-Lysine -> histidine + lysine + methionine in the cytosol. Metabolism (Formation/Degradation) of MetHisLys, no gene assigned. Closed in the default model.
- 2 H2O + Methionyl-Methionyl-Isoleucine -> isoleucine + 2 methionine in the cytosol. Metabolism (Formation/Degradation) of MetMetIle, no gene assigned. Closed in the default model.
- 2 H2O + Methionyl-Phenylalanyl-Arginine -> arginine + methionine + phenylalanine in the cytosol. Metabolism (Formation/Degradation) of MetPheArg, no gene assigned. Closed in the default model.
- 2 H2O + Methionyl-Tryptophanyl-Phenylalanine -> methionine + phenylalanine + tryptophan in the cytosol. Metabolism (Formation/Degradation) of MetTrpPhe, no gene assigned. Closed in the default model.
- 2 H2O + Phenylalanyl-Asparaginyl-Methionine -> asparagine + methionine + phenylalanine in the cytosol. Metabolism (Formation/Degradation) of PheAsnMet, no gene assigned. Closed in the default model.
- H2O + Phenylalanyl-Aspartate -> aspartate + phenylalanine in the cytosol. Metabolism (Formation/Degradation) of PheAsp, no gene assigned. Closed in the default model.
- 2 H2O + Phenylalanyl-Glutaminyl-Phenylalanine -> glutamine + 2 phenylalanine in the cytosol. Metabolism (Formation/Degradation) of PheGlnPhe, no gene assigned. Closed in the default model.
- H2O + Phenylalanyl-Leucine -> leucine + phenylalanine in the cytosol. Metabolism (Formation/Degradation) of PheLeu, no gene assigned. Closed in the default model.
- 2 H2O + Phenylalanyl-Leucyl-Aspartate -> aspartate + leucine + phenylalanine in the cytosol. Metabolism (Formation/Degradation) of PheLeuAsp, no gene assigned. Closed in the default model.
- 2 H2O + Phenylalanyl-Leucyl-Histidine -> histidine + leucine + phenylalanine in the cytosol. Metabolism (Formation/Degradation) of PheLeuHis, no gene assigned. Closed in the default model.
- 2 H2O + Phenylalanyl-Lysyl-Alanine -> alanine + lysine + phenylalanine in the cytosol. Metabolism (Formation/Degradation) of PheLysAla, no gene assigned. Closed in the default model.
- 2 H2O + Phenylalanyl-Lysyl-Proline -> lysine + phenylalanine + proline in the cytosol. Metabolism (Formation/Degradation) of PheLysPro, no gene assigned. Closed in the default model.
- H2O + Phenylalanyl-Phenylalanine -> 2 phenylalanine in the cytosol. Metabolism (Formation/Degradation) of PhePhe, no gene assigned. Closed in the default model.
- 2 H2O + Phenylalanyl-Phenylalaninyl-Asparagine -> asparagine + 2 phenylalanine in the cytosol. Metabolism (Formation/Degradation) of PhePheAsn, no gene assigned. Closed in the default model.
- 2 H2O + Phenylalanyl-Phenylalaninyl-Threonine -> 2 phenylalanine + threonine in the cytosol. Metabolism (Formation/Degradation) of PhePheThr, no gene assigned. Closed in the default model.
- 2 H2O + Phenylalanyl-Prolyl-Arginine -> arginine + phenylalanine + proline in the cytosol. Metabolism (Formation/Degradation) of PheProArg, no gene assigned. Closed in the default model.
- 2 H2O + Phenylalanyl-Seryl-Tryptophan -> phenylalanine + serine + tryptophan in the cytosol. Metabolism (Formation/Degradation) of PheSerTrp, no gene assigned. Closed in the default model.
- 2 H2O + Phenylalanyl-Threonyl-Lysine -> lysine + phenylalanine + threonine in the cytosol. Metabolism (Formation/Degradation) of PheThrLys, no gene assigned. Closed in the default model.
- 2 H2O + Phenylalanyl-Tryptophanyl-Leucine -> leucine + phenylalanine + tryptophan in the cytosol. Metabolism (Formation/Degradation) of PheTrpLeu, no gene assigned. Closed in the default model.
- H2O + Phenylalanyl-Tyrosine -> phenylalanine + tyrosine in the cytosol. Metabolism (Formation/Degradation) of Phetyr, no gene assigned. Closed in the default model.
- 2 H2O + Phenylalanyl-Tyrosinyl-Glutamine -> glutamine + phenylalanine + tyrosine in the cytosol. Metabolism (Formation/Degradation) of PhetyrGln, no gene assigned. Closed in the default model.
- 2 H2O + Phenylalanyl-Tyrosinyl-Lysine -> lysine + phenylalanine + tyrosine in the cytosol. Metabolism (Formation/Degradation) of PhetyrLys, no gene assigned. Closed in the default model.
- 2 H2O + Prolyl-Arginyl-Aspartate -> arginine + aspartate + proline in the cytosol. Metabolism (Formation/Degradation) of ProArgAsp, no gene assigned. Closed in the default model.
- 2 H2O + Prolyl-Arginyl-Cysteine -> arginine + cysteine + proline in the cytosol. Metabolism (Formation/Degradation) of ProArgCys, no gene assigned. Closed in the default model.
- 2 H2O + Prolyl-Asparaginyl-Cysteine -> asparagine + cysteine + proline in the cytosol. Metabolism (Formation/Degradation) of ProAsnCys, no gene assigned. Closed in the default model.
- H2O + Prolyl-Cysteine -> cysteine + proline in the cytosol. Metabolism (Formation/Degradation) of ProCys, no gene assigned. Closed in the default model.
- 2 H2O + Prolyl-Glutaminyl-Proline -> glutamine + 2 proline in the cytosol. Metabolism (Formation/Degradation) of ProGlnPro, no gene assigned. Closed in the default model.
- 2 H2O + Prolyl-Glutamatsyl-Lysine -> glutamate + lysine + proline in the cytosol. Metabolism (Formation/Degradation) of ProGluLys, no gene assigned. Closed in the default model.
- H2O + Prolyl-Histidine -> histidine + proline in the cytosol. Metabolism (Formation/Degradation) of ProHis, no gene assigned. Closed in the default model.
- 2 H2O + Prolyl-Histidyl-Tyrosine -> H+ + histidine + proline + tyrosine in the cytosol. Metabolism (Formation/Degradation) of ProHistyr, no gene assigned. Closed in the default model.
- 2 H2O + Prolyl-Leucyl-Arginine -> arginine + leucine + proline in the cytosol. Metabolism (Formation/Degradation) of ProLeuArg, no gene assigned. Closed in the default model.
- 2 H2O + Prolyl-Lysyl-Proline -> lysine + 2 proline in the cytosol. Metabolism (Formation/Degradation) of ProLysPro, no gene assigned. Closed in the default model.
- H2O + Prolyl-Phenylalanine -> phenylalanine + proline in the cytosol. Metabolism (Formation/Degradation) of ProPhe, no gene assigned. Closed in the default model.
- 2 H2O + Prolyl-Prolyl-Arginine -> arginine + 2 proline in the cytosol. Metabolism (Formation/Degradation) of ProProArg, no gene assigned. Closed in the default model.
- 2 H2O + Prolyl-Prolyl-Proline -> 3 proline in the cytosol. Metabolism (Formation/Degradation) of ProProPro, no gene assigned. Closed in the default model.
- 2 H2O + Prolyl-Tryptophanyl-Lysine -> lysine + proline + tryptophan in the cytosol. Metabolism (Formation/Degradation) of ProTrpLys, no gene assigned. Closed in the default model.
- 2 H2O + Prolyl-Tryptophanyl-Threonine -> proline + threonine + tryptophan in the cytosol. Metabolism (Formation/Degradation) of ProTrpThr, no gene assigned. Closed in the default model.
- 2 H2O + Prolyl-Valyl-Glutamine -> glutamine + proline + valine in the cytosol. Metabolism (Formation/Degradation) of ProValGln, no gene assigned. Closed in the default model.
- 2 H2O + Seryl-Arginyl-Alanine -> alanine + arginine + serine in the cytosol. Metabolism (Formation/Degradation) of SerArgAla, no gene assigned. Closed in the default model.
- 2 H2O + Seryl-Arginyl-Tryptophan -> arginine + serine + tryptophan in the cytosol. Metabolism (Formation/Degradation) of SerArgTrp, no gene assigned. Closed in the default model.
- 2 H2O + Seryl-Cysteinyl-Arginine -> arginine + cysteine + serine in the cytosol. Metabolism (Formation/Degradation) of SerCysArg, no gene assigned. Closed in the default model.
- 2 H2O + Seryl-Glycyl-Glutamate -> glutamate + glycine + serine in the cytosol. Metabolism (Formation/Degradation) of SerGlyGlu, no gene assigned. Closed in the default model.
- 2 H2O + Seryl-Lysyl-Histidine -> histidine + lysine + serine in the cytosol. Metabolism (Formation/Degradation) of SerLysHis, no gene assigned. Closed in the default model.
- 2 H2O + Seryl-Phenylalanyl-Lysine -> lysine + phenylalanine + serine in the cytosol. Metabolism (Formation/Degradation) of SerPheLys, no gene assigned. Closed in the default model.
- 2 H2O + Seryl-Tryptophanyl-Histidine -> histidine + serine + tryptophan in the cytosol. Metabolism (Formation/Degradation) of SerTrpHis, no gene assigned. Closed in the default model.
- 2 H2O + Threonyl-Arginyl-Tyrosine -> arginine + threonine + tyrosine in the cytosol. Metabolism (Formation/Degradation) of ThrArgtyr, no gene assigned. Closed in the default model.
- 2 H2O + Threonyl-Asparaginyl-Tyrosine -> asparagine + threonine + tyrosine in the cytosol. Metabolism (Formation/Degradation) of ThrAsntyr, no gene assigned. Closed in the default model.
- 2 H2O + Threonyl-Glutaminyl-Glutamate -> glutamate + glutamine + threonine in the cytosol. Metabolism (Formation/Degradation) of ThrGlnGlu, no gene assigned. Closed in the default model.
- 2 H2O + Threonyl-Glutaminyl-Tyrosine -> glutamine + threonine + tyrosine in the cytosol. Metabolism (Formation/Degradation) of ThrGlntyr, no gene assigned. Closed in the default model.
- 2 H2O + Threonyl-Histidinyl-Histidine -> 2 histidine + threonine in the cytosol. Metabolism (Formation/Degradation) of ThrHisHis, no gene assigned. Closed in the default model.
- 2 H2O + Threonyl-Isoleucyl-Arginine -> arginine + isoleucine + threonine in the cytosol. Metabolism (Formation/Degradation) of ThrIleArg, no gene assigned. Closed in the default model.
- 2 H2O + Threonyl-Methionyl-Arginine -> arginine + methionine + threonine in the cytosol. Metabolism (Formation/Degradation) of ThrMetArg, no gene assigned. Closed in the default model.
- 2 H2O + Threonyl-Phenylalanyl-Arginine -> arginine + phenylalanine + threonine in the cytosol. Metabolism (Formation/Degradation) of ThrPheArg, no gene assigned. Closed in the default model.
- 2 H2O + Threonyl-Seryl-Arginine -> arginine + serine + threonine in the cytosol. Metabolism (Formation/Degradation) of ThrSerArg, no gene assigned. Closed in the default model.
- 2 H2O + Threonyl-Threonyl-Arginine -> arginine + 2 threonine in the cytosol. Metabolism (Formation/Degradation) of ThrThrArg, no gene assigned. Closed in the default model.
- 2 H2O + Threonyl-Tyrosyl-Methionine -> methionine + threonine + tyrosine in the cytosol. Metabolism (Formation/Degradation) of ThrtyrMet, no gene assigned. Closed in the default model.
- 2 H2O + Tryptophanyl-Alanyl-Proline -> alanine + proline + tryptophan in the cytosol. Metabolism (Formation/Degradation) of TrpAlaPro, no gene assigned. Closed in the default model.
- 2 H2O + Tryptophanyl-Arginyl-Alanine -> alanine + arginine + tryptophan in the cytosol. Metabolism (Formation/Degradation) of TrpArgAla, no gene assigned. Closed in the default model.
- 2 H2O + Tryptophanyl-Aspartyl-Aspartate -> 2 aspartate + tryptophan in the cytosol. Metabolism (Formation/Degradation) of TrpAspAsp, no gene assigned. Closed in the default model.
- 2 H2O + Tryptophanyl-Glutaminyl-Glutamine -> 2 glutamine + tryptophan in the cytosol. Metabolism (Formation/Degradation) of TrpGlnGln, no gene assigned. Closed in the default model.
- 2 H2O + Tryptophanyl-Glutamyl-Glycine -> glutamate + glycine + tryptophan in the cytosol. Metabolism (Formation/Degradation) of TrpGluGly, no gene assigned. Closed in the default model.
- 2 H2O + Tryptophanyl-Glutamyl-Leucine -> glutamate + leucine + tryptophan in the cytosol. Metabolism (Formation/Degradation) of TrpGluLeu, no gene assigned. Closed in the default model.
- 2 H2O + Tryptophanyl-Glutamyl-Proline -> glutamate + proline + tryptophan in the cytosol. Metabolism (Formation/Degradation) of TrpGluPro, no gene assigned. Closed in the default model.
- 2 H2O + Tryptophanyl-Glutamyl-Tyrosine -> glutamate + tryptophan + tyrosine in the cytosol. Metabolism (Formation/Degradation) of TrpGlutyr, no gene assigned. Closed in the default model.
- 2 H2O + Tryptophanyl-Glycyl-Valine -> glycine + tryptophan + valine in the cytosol. Metabolism (Formation/Degradation) of TrpGlyVal, no gene assigned. Closed in the default model.
- 2 H2O + Tryptophanyl-Histidyl-Methionine -> histidine + methionine + tryptophan in the cytosol. Metabolism (Formation/Degradation) of TrpHisMet, no gene assigned. Closed in the default model.
- 2 H2O + Tryptophanyl-Isoleucyl-Lysine -> isoleucine + lysine + tryptophan in the cytosol. Metabolism (Formation/Degradation) of TrpIleLys, no gene assigned. Closed in the default model.
- 2 H2O + Tryptophanyl-Isoleucyl-Tryptophan -> isoleucine + 2 tryptophan in the cytosol. Metabolism (Formation/Degradation) of TrpIleTrp, no gene assigned. Closed in the default model.
- 2 H2O + Tryptophanyl-Leucyl-Valine -> leucine + tryptophan + valine in the cytosol. Metabolism (Formation/Degradation) of TrpLeuVal, no gene assigned. Closed in the default model.
- H2O + Tryptophanyl-Lysine -> lysine + tryptophan in the cytosol. Metabolism (Formation/Degradation) of TrpLys, no gene assigned. Closed in the default model.
- 2 H2O + Tryptophanyl-Methionyl-Arginine -> arginine + methionine + tryptophan in the cytosol. Metabolism (Formation/Degradation) of TrpMetArg, no gene assigned. Closed in the default model.
- 2 H2O + Tryptophanyl-Methionyl-Valine -> methionine + tryptophan + valine in the cytosol. Metabolism (Formation/Degradation) of TrpMetVal, no gene assigned. Closed in the default model.
- H2O + Tryptophanyl-Phenylalanine -> phenylalanine + tryptophan in the cytosol. Metabolism (Formation/Degradation) of TrpPhe, no gene assigned. Closed in the default model.
- 2 H2O + Tryptophanyl-Prolyl-Leucine -> leucine + proline + tryptophan in the cytosol. Metabolism (Formation/Degradation) of TrpProLeu, no gene assigned. Closed in the default model.
- 2 H2O + Tryptophanyl-Prolyl-Valine -> proline + tryptophan + valine in the cytosol. Metabolism (Formation/Degradation) of TrpProVal, no gene assigned. Closed in the default model.
- 2 H2O + Tryptophanyl-Seryl-Tyrosine -> serine + tryptophan + tyrosine in the cytosol. Metabolism (Formation/Degradation) of TrpSertyr, no gene assigned. Closed in the default model.
- 2 H2O + Tryptophanyl-Threonyl-Glutamate -> glutamate + threonine + tryptophan in the cytosol. Metabolism (Formation/Degradation) of TrpThrGlu, no gene assigned. Closed in the default model.
- 2 H2O + Tryptophanyl-Threonyl-Isoleucine -> isoleucine + threonine + tryptophan in the cytosol. Metabolism (Formation/Degradation) of TrpThrIle, no gene assigned. Closed in the default model.
- 2 H2O + Tryptophanyl-Threonyl-Tyrosine -> threonine + tryptophan + tyrosine in the cytosol. Metabolism (Formation/Degradation) of TrpThrtyr, no gene assigned. Closed in the default model.
- 2 H2O + Tryptophanyl-Tyrosyl-Glutamine -> glutamine + tryptophan + tyrosine in the cytosol. Metabolism (Formation/Degradation) of TrptyrGln, no gene assigned. Closed in the default model.
- 2 H2O + Tryptophanyl-Tyrosyl-Tyrosine -> tryptophan + 2 tyrosine in the cytosol. Metabolism (Formation/Degradation) of Trptyrtyr, no gene assigned. Closed in the default model.
- 2 H2O + Tryptophanyl-Valyl-Aspartate -> aspartate + tryptophan + valine in the cytosol. Metabolism (Formation/Degradation) of TrpValAsp, no gene assigned. Closed in the default model.
- H2O + Tyrosyl-Alanine -> alanine + tyrosine in the cytosol. Metabolism (Formation/Degradation) of TyrAla, no gene assigned. Closed in the default model.
- 2 H2O + Tyrosyl-Alaninyl-Phenylalanine -> alanine + phenylalanine + tyrosine in the cytosol. Metabolism (Formation/Degradation) of TyrAlaPhe, no gene assigned. Closed in the default model.
- 2 H2O + Tyrosyl-Arginyl-Glutamate -> arginine + glutamate + tyrosine in the cytosol. Metabolism (Formation/Degradation) of TyrArgGlu, no gene assigned. Closed in the default model.
- 2 H2O + Tyrosyl-Arginyl-Serine -> arginine + serine + tyrosine in the cytosol. Metabolism (Formation/Degradation) of TyrArgSer, no gene assigned. Closed in the default model.
- 2 H2O + Tyrosyl-Aspartyl-Arginine -> arginine + aspartate + tyrosine in the cytosol. Metabolism (Formation/Degradation) of TyrAspArg, no gene assigned. Closed in the default model.
- 2 H2O + Tyrosyl-Cysteinyl-Glycine -> cysteine + glycine + tyrosine in the cytosol. Metabolism (Formation/Degradation) of TyrCysGly, no gene assigned. Closed in the default model.
- 2 H2O + Tyrosyl-Cysteinyl-Threonine -> cysteine + threonine + tyrosine in the cytosol. Metabolism (Formation/Degradation) of TyrCysThr, no gene assigned. Closed in the default model.
- H2O + Tyrosyl-Glutamate -> glutamate + tyrosine in the cytosol. Metabolism (Formation/Degradation) of TyrGlu, no gene assigned. Closed in the default model.
- 2 H2O + Tyrosyl-Leucyl-Arginine -> arginine + leucine + tyrosine in the cytosol. Metabolism (Formation/Degradation) of TyrLeuArg, no gene assigned. Closed in the default model.
- 2 H2O + Tyrosyl-Phenylalanyl-Tyrosine -> phenylalanine + 2 tyrosine in the cytosol. Metabolism (Formation/Degradation) of TyrPhetyr, no gene assigned. Closed in the default model.
- H2O + Tyrosyl-Threonine -> threonine + tyrosine in the cytosol. Metabolism (Formation/Degradation) of TyrThr, no gene assigned. Closed in the default model.
- 2 H2O + Tyrosyl-Tryptophanyl-Phenylalanine -> phenylalanine + tryptophan + tyrosine in the cytosol. Metabolism (Formation/Degradation) of TyrTrpPhe, no gene assigned. Closed in the default model.
- H2O + Tyrosyl-Tyrosine -> 2 tyrosine in the cytosol. Metabolism (Formation/Degradation) of Tyrtyr, no gene assigned. Closed in the default model.
- 2 H2O + Tyrosyl-Valyl-Methionine -> methionine + tyrosine + valine in the cytosol. Metabolism (Formation/Degradation) of TyrValMet, no gene assigned. Closed in the default model.
- 2 H2O + Valyl-Arginyl-Glycine -> arginine + glycine + valine in the cytosol. Metabolism (Formation/Degradation) of ValArgGly, no gene assigned. Closed in the default model.
- 2 H2O + Valyl-Histidyl-Asparagine -> asparagine + histidine + valine in the cytosol. Metabolism (Formation/Degradation) of ValHisAsn, no gene assigned. Closed in the default model.
- 2 H2O + Valyl-Leucyl-Phenylalanine -> leucine + phenylalanine + valine in the cytosol. Metabolism (Formation/Degradation) of ValLeuPhe, no gene assigned. Closed in the default model.
- 2 H2O + Valyl-Lysyl-Tyrosine -> lysine + tyrosine + valine in the cytosol. Metabolism (Formation/Degradation) of ValLystyr, no gene assigned. Closed in the default model.
- 2 H2O + Valyl-Phenylalanyl-Arginine -> arginine + phenylalanine + valine in the cytosol. Metabolism (Formation/Degradation) of ValPheArg, no gene assigned. Closed in the default model.
- 2 H2O + Valyl-Prolyl-Tryptophan -> proline + tryptophan + valine in the cytosol. Metabolism (Formation/Degradation) of ValProTrp, no gene assigned. Closed in the default model.
- 2 H2O + Valyl-Seryl-Arginine -> arginine + serine + valine in the cytosol. Metabolism (Formation/Degradation) of ValSerArg, no gene assigned. Closed in the default model.
- 2 H2O + Valyl-Tryptophanyl-Phenylalanine -> phenylalanine + tryptophan + valine in the cytosol. Metabolism (Formation/Degradation) of ValTrpPhe, no gene assigned. Closed in the default model.
- 2 H2O + Valyl-Tryptophanyl-Valine -> tryptophan + 2 valine in the cytosol. Metabolism (Formation/Degradation) of ValTrpVal, no gene assigned. Closed in the default model.
- H2O + Valyl-Valine -> 2 valine in the cytosol. Metabolism (Formation/Degradation) of ValVal, no gene assigned. Closed in the default model.
- 2 H2O + Tryptophanyl-Glycyl-Aspartate -> aspartate + glycine + tryptophan in the cytosol. Metabolism (Formation/Degradation) of TrpGlyAsp, no gene assigned. Closed in the default model.